Cardiolipin Biosynthesis CL(15:0/i-19:0/i-24:0/25:0) (SMP0636411)

Organism: Rattus norvegicus
Category: Metabolite Pathway / Metabolic
Propagated by homology from SMP0205528

Description
Cardiolipin (CL) is an important component of the inner mitochondrial membrane where it constitutes about 20% of the total lipid composition. It is essential for the optimal function of numerous enzymes that are involved in mitochondrial energy metabolism (Wikipedia). Cardiolipin biosynthesis occurs mainly in the mitochondria, but there also exists an alternative synthesis route for CDP-diacylglycerol that takes place in the endoplasmic reticulum. This second route may supplement this pathway. All membrane-localized enzymes are coloured dark green in the image. First, dihydroxyacetone phosphate (or glycerone phosphate) from glycolysis is used by the cytosolic enzyme glycerol-3-phosphate dehydrogenase [NAD(+)] to synthesize sn-glycerol 3-phosphate. Second, the mitochondrial outer membrane enzyme glycerol-3-phosphate acyltransferase esterifies an acyl-group to the sn-1 position of sn-glycerol 3-phosphate to form 1-acyl-sn-glycerol 3-phosphate (lysophosphatidic acid or LPA). Third, the enzyme 1-acyl-sn-glycerol-3-phosphate acyltransferase converts LPA into phosphatidic acid (PA or 1,2-diacyl-sn-glycerol 3-phosphate) by esterifying an acyl-group to the sn-2 position of the glycerol backbone. PA is then transferred to the inner mitochondrial membrane to continue cardiolipin synthesis. Fourth, magnesium-dependent phosphatidate cytidylyltransferase catalyzes the conversion of PA into CDP-diacylglycerol. Fifth, CDP-diacylglycerol--glycerol-3-phosphate 3-phosphatidyltransferase synthesizes phosphatidylglycerophosphate (PGP). Sixth, phosphatidylglycerophosphatase and protein-tyrosine phosphatase dephosphorylates PGP to form phosphatidylglycerol (PG). Last, cardiolipin synthase catalyzes the synthesis of cardiolipin by transferring a phosphatidyl group from a second CDP-diacylglycerol to PG. It requires a divalent metal cation cofactor.

References
PMID 15057822, PMID 22673903, PMID 15489334, PMID 15632090